One carbon pool by folate in Prevotella intermedia ATCC 25611 = DSM 20706
Subsystem of 1122984.13 (emmamglass/PATHGENN), a genome-scale metabolic model of Prevotella intermedia ATCC 25611 = DSM 20706. It holds 15 reactions and 10 genes.
The model file names no subsystems; reactions are grouped by the subsystem or pathway that their identifiers have in BiGG, VMH, KEGG or MetaCyc, so a group may be only a fragment of its pathway.
Gene identifiers with a prefix, such as pit:PIN17_A1822, appear to be sequence matches in KEGG and can belong to other species.

reaction | equation | compartment | EC | gene rule | PMID
rxn02283_c: 5-Formyltetrahydrofolate:L-glutamate N-formiminotransferase | 5-Formyltetrahydrofolate + L-Glutamate -> N-Formyl-L-glutamate + H+ + Tetrahydrofolate | cytosol | 2.1.2.5 | pit:PIN17_A1822 | -
rxn31923_c: Formate--Tetrahydrofolate Ligase | ATP + Formate + Tetrahydrofolate <-> ADP + Phosphate + 10-Formyltetrahydrofolate | cytosol | 6.3.4.3 | pit:PIN17_A0100 | -
rxn35246_c: Methenyltetrahydrofolate Cyclohydrolase | 10-Formyltetrahydrofolate + H+ <-> H2O + 5-10-Methenyltetrahydrofolate | cytosol | 3.5.4.9 | pit:PIN17_A1367 | -
rxn01654_c: 5-Formiminotetrahydrofolate ammonia-lyase (cyclizing) | 5-Formiminotetrahydrofolate + 2 H+ <-> 5-10-Methenyltetrahydrofolate + NH3 | cytosol | 4.3.1.4 | pit:PIN17_A1822 | -
rxn32777_c: Methylenetetrahydrofolate Dehydrogenase (Nadp+) | NADPH + 5-10-Methenyltetrahydrofolate <-> NADP + 5-10-Methylenetetrahydrofolate | cytosol | 1.5.1.5 | pit:PIN17_A1367 | -
rxn35343_c: N2-Formyl-N1-(5-phospho-D-ribosyl)glycinamide formyltransferase | 2 H+ + Tetrahydrofolate + N-Formyl-GAR <-> H2O + 5-10-Methenyltetrahydrofolate + GAR | cytosol | 2.1.2.2 | pit:PIN17_A1124 | -
rxn30128_c: 10-Formyltetrahydrofolate:L-methionyl-tRNA N-formyltransferase | L-Methionyl-tRNA + 10-Formyltetrahydrofolate <-> N-Formylmethionyl-tRNA + H+ + Tetrahydrofolate | cytosol | 2.1.2.9 | thef:E1B22_08265 or pit:PIN17_A1564 | -
rxn12649_c: 5,6,7,8-Tetrahydrofolate:Nadp+ Oxidoreductase | Folate + 2 NADPH + 2 H+ <-> 2 NADP + Tetrahydrofolate | cytosol | 1.5.1.3 | pit:PIN17_A1506 | -
rxn30104_c: 5,6,7,8-tetrahydrofolate:NADP+ oxidoreductase | NADP + Tetrahydrofolate <-> NADPH + H+ + Dihydrofolate | cytosol | 1.5.1.3 | pit:PIN17_A1506 | -
rxn01601_c: Dihydrofolate:NAD+ oxidoreductase | NAD + Dihydrofolate <-> NADH + H+ + Folate | cytosol | 1.5.1.3 | pit:PIN17_A1506 | -
rxn14120_c: 5,6,7,8-Tetrahydrofolate:NAD+ oxidoreductase | 2 NAD + Tetrahydrofolate <-> 2 NADH + 2 H+ + Folate | cytosol | 1.5.1.3 | pit:PIN17_A1506 | -
rxn01602_c: Dihydrofolate:NADP+ oxidoreductase | NADP + Dihydrofolate <-> NADPH + H+ + Folate | cytosol | 1.5.1.3 | pit:PIN17_A1506 | -
rxn32434_c: 5,6,7,8-Tetrahydrofolate:NAD+ oxidoreductase | NADH + H+ + Dihydrofolate <-> NAD + Tetrahydrofolate | cytosol | 1.5.1.3 | pit:PIN17_A1506 | -
rxn32228_c: 5-Formyltetrahydrofolate Cyclo-Ligase | ATP + 5-Formyltetrahydrofolate -> ADP + Phosphate + 5-10-Methenyltetrahydrofolate | cytosol | 6.3.3.2 | lpil:LIP_0154 or pit:PIN17_A1311 | -
rxn24149_c: RXN-6321 | H+ + 5-Formyltetrahydrofolate -> H2O + 5-10-Methenyltetrahydrofolate | cytosol | 2.1.2.10 | pit:PIN17_A1426 | -

Genes: pit:PIN17_A1822, pit:PIN17_A1367, lpil:LIP_0154, pit:PIN17_A1311, pit:PIN17_A0100, thef:E1B22_08265, pit:PIN17_A1564, pit:PIN17_A1124, pit:PIN17_A1426, pit:PIN17_A1506